One subsystem of AGORA2 Klebsiella pneumoniae UHKPC 52, a genome-scale metabolic model of Klebsiella pneumoniae UHKPC 52, version 2.01: 25 reactions and 49 genes.
Reactions are grouped by the subsystem they have in other AGORA2 strains.

1. aconitase (half-reaction A, Citrate hydro-lyase), EC 4.2.1.3
   Citrate <-> cis-Aconitate + Water  (cytoplasm)
   Genes: Y974_RS06240 or (unknown gene and Y974_RS24740)

2. aconitase (half-reaction B, Isocitrate hydro-lyase), EC 4.2.1.3
   cis-Aconitate + Water <-> Isocitrate  (cytoplasm)
   Genes: Y974_RS06240 or (Y974_RS24740 and unknown gene)

3. isocitrate dehydrogenase NAD irreversible
   Isocitrate + Nicotinamide adenine dinucleotide -> 2-Oxoglutarate + Carbon dioxide + Nicotinamide adenine dinucleotide - reduced  (cytoplasm)

4. isocitrate dehydrogenase (NADP), EC 1.1.1.42
   Isocitrate + Nicotinamide adenine dinucleotide phosphate <-> 2-Oxoglutarate + Carbon dioxide + Nicotinamide adenine dinucleotide phosphate - reduced  (cytoplasm)

5. 2-oxoglutarate dehydrogenase, EC 1.2.4.2
   2-Oxoglutarate + proton + Thiamine diphosphate -> 3-Carboxy-1-hydroxypropyl-ThPP + Carbon dioxide  (cytoplasm)
   Genes: Y974_RS02780

6. 3-Carboxy-1-hydroxypropyl-ThPP:lipoamide, EC 1.2.4.2
   3-Carboxy-1-hydroxypropyl-ThPP + lipoamide <-> S-Succinyldihydrolipoamide + Thiamine diphosphate  (cytoplasm)
   Genes: Y974_RS02780

7. Isocitrate lyase, EC 4.1.3.1
   Isocitrate -> glyoxylate + Succinate  (cytoplasm)
   Genes: WP_002884570.1 or Y974_RS09165 or WP_029497456.1

8. succinate dehydrogenase, EC 1.3.5.2
   Flavin adenine dinucleotide oxidized + Succinate <-> Flavin adenine dinucleotide reduced + Fumarate  (cytoplasm)
   Genes: Y974_RS02800 or Y974_RS02795 or (unknown gene and (Y974_RS02790 or WP_002894951.1 or Y974_RS08370) and (Y974_RS08375 or Y974_RS02785)) or WP_002885526.1 or Y974_RS08385 or WP_004152023.1 or Y974_RS23500 or Y974_RS08380 or WP_002885530.1

9. fumarate reductase, EC 1.3.99.1
   Fumarate + Menaquinol 8 -> Menaquinone 8 + Succinate  (cytoplasm)
   Genes: Y974_RS02790 or Y974_RS08370 or WP_002894951.1 or (unknown gene and (Y974_RS08385 or WP_002885526.1) and Y974_RS02795 and (Y974_RS08380 or WP_002885530.1) and Y974_RS02800 and (WP_004152023.1 or Y974_RS23500)) or ((Y974_RS08375 or Y974_RS02785) and (Y974_RS08370 or WP_002894951.1 or Y974_RS02790))

10. Malate dehydrogenase (menaquinone 8 as acceptor), EC 1.1.5.4
   L-malate + Menaquinone 8 -> Menaquinol 8 + Oxaloacetate  (cytoplasm)
   Genes: Y974_RS23470 or Y974_RS18045 or WP_002912994.1 or WP_004152242.1

11. Malate Dehydrogenase, EC 1.1.1.299, 1.1.1.37
   L-malate + Nicotinamide adenine dinucleotide <-> proton + Nicotinamide adenine dinucleotide - reduced + Oxaloacetate  (cytoplasm)
   Genes: Y974_RS12980 or WP_002918570.1 or Y974_RS20810 or Y974_RS20810 or Y974_RS12980 or WP_002918570.1

12. ITP oxaloacetate carboxy lyase adding ITP phosphoenolpyruvate forming, irreversible
   ITP(3-) + Oxaloacetate -> Carbon dioxide + IDP(3-) + Phosphoenolpyruvate  (cytoplasm)
   Genes: WP_002922591.1 or Y974_RS11190

13. Oxaloacetate synthase, reversible, EC 2.3.3.1, 2.3.3.3, 4.1.3.7
   Citrate + Coenzyme A + proton <-> Acetyl-CoA + Water + Oxaloacetate  (cytoplasm)
   Genes: Y974_RS02805 or Y974_RS04080 or WP_002914344.1 or Y974_RS16255 or WP_002888490.1 or Y974_RS06460

14. phosphoenolpyruvate carboxykinase, EC 4.1.1.49
   ATP + Oxaloacetate -> ADP + Carbon dioxide + Phosphoenolpyruvate  (cytoplasm)
   Genes: Y974_RS19855 or Y974_RS12240

15. succinate dehydrogenase (irreversible), EC 1.3.5.2
   Ubiquinone-8 + Succinate -> Fumarate + Ubiquinol-8  (cytoplasm)
   Genes: Y974_RS02790 or Y974_RS08370 or WP_002894951.1 or (unknown gene and (WP_002885526.1 or Y974_RS08385) and Y974_RS02795 and (WP_002885530.1 or Y974_RS08380) and Y974_RS02800 and (WP_004152023.1 or Y974_RS23500)) or ((Y974_RS08375 or Y974_RS02785) and (Y974_RS02790 or WP_002894951.1 or Y974_RS08370))

16. fumarate reductase, EC 1.3.99.1
   2-Demethylmenaquinol 8 + Fumarate -> 2-Demethylmenaquinone 8 + Succinate  (cytoplasm)
   Genes: Y974_RS08370 or WP_002894951.1 or Y974_RS02790 or (Y974_RS02800 and (WP_004152023.1 or Y974_RS23500) and unknown gene and (Y974_RS08385 or WP_002885526.1) and Y974_RS02795 and (Y974_RS08380 or WP_002885530.1)) or ((Y974_RS02785 or Y974_RS08375) and (Y974_RS02790 or WP_002894951.1 or Y974_RS08370))

17. succinyl-CoA synthetase (ADP-forming), EC 6.2.1.5
   ATP + Coenzyme A + Succinate <-> ADP + hydrogenphosphate + Succinyl-CoA  (cytoplasm)
   Genes: Y974_RS02770 and Y974_RS02765

18. succinyl-CoA:enzyme N6-(dihydrolipoyl)lysine S-succinyltransferase, irreversible
   dihydrolipoamide + Succinyl-CoA -> S-Succinyldihydrolipoamide + Coenzyme A  (cytoplasm)
   Genes: Y974_RS02775

19. fumarate reductase, EC 1.3.99.1
   Fumarate + Ubiquinol-8 -> Ubiquinone-8 + Succinate  (cytoplasm)

20. Fumarase, EC 4.2.1.2
   Fumarate + Water <-> L-malate  (cytoplasm)
   Genes: Y974_RS23655 or Y974_RS23510 or Y974_RS23650 or WP_002903313.1 or WP_004152246.1

21. (S)-Malate:FAD oxidoreductase, irreversible
   Flavin adenine dinucleotide oxidized + L-malate -> Flavin adenine dinucleotide reduced + Oxaloacetate  (cytoplasm)
   Genes: Y974_RS23470 or WP_002912994.1 or Y974_RS18045 or WP_004152242.1

22. Malate dehydrogenase (ubiquinone 8 as acceptor), EC 1.1.5.4
   L-malate + Ubiquinone-8 -> Oxaloacetate + Ubiquinol-8  (cytoplasm)
   Genes: WP_004152242.1 or WP_002912994.1 or Y974_RS18045 or Y974_RS23470

23. malic enzyme (NAD), EC 1.1.1.38
   L-malate + Nicotinamide adenine dinucleotide -> Carbon dioxide + Nicotinamide adenine dinucleotide - reduced + Pyruvate  (cytoplasm)
   Genes: WP_002906125.1 or Y974_RS21970

24. Citrate Lyase, EC 4.1.3.6
   Citrate -> Acetate + Oxaloacetate  (cytoplasm)
   Genes: Y974_RS06675 or Y974_RS06670 or Y974_RS06680

25. succinate dehyrdogenase, EC 1.3.99.1
   Flavin adenine dinucleotide reduced + Ubiquinone-8 <-> Flavin adenine dinucleotide oxidized + Ubiquinol-8  (cytoplasm)
   Genes: ((Y974_RS02785 or Y974_RS08375) and (Y974_RS08370 or WP_002894951.1 or Y974_RS02790)) or Y974_RS02800 or Y974_RS02795

Subsystem: Citric acid cycle